KBase model GCF_000590555.1: Valine, leucine and isoleucine biosynthesis
Organism: Corynebacterium argentoratense DSM 44202
8 reactions and 6 genes.
The model file names no subsystems; reactions are grouped by the subsystem or pathway that their identifiers have in BiGG, VMH, KEGG or MetaCyc, so a group may be only a fragment of its pathway.

1. acetyl-CoA:3-methyl-2-oxobutanoate C-acetyltransferase (thioester-hydrolysing, carboxymethyl-forming) (rxn00902_c0), EC 2.3.3.13, 4.1.3.12
   H2O + Acetyl-CoA + 3-Methyl-2-oxobutanoate → CoA + H+ + 2-Isopropylmalate  (cytosol)
   Genes: leuA [CARG_RS00490]
   KEGG R01213

2. 2-Isopropylmalate hydro-lyase (rxn02789_c0), EC 4.2.1.33
   2-Isopropylmalate ⇌ H2O + 2-Isopropylmaleate  (cytosol)
   Genes: leuD [CARG_RS04040] or leuC [CARG_RS04035] or (leuD [CARG_RS04040] and leuC [CARG_RS04035])
   KEGG R03968

3. 3-Isopropylmalate hydro-lyase (rxn02811_c0), EC 4.2.1.33
   3-Isopropylmalate ⇌ H2O + 2-Isopropylmaleate  (cytosol)
   Genes: leuD [CARG_RS04040] or leuC [CARG_RS04035] or (leuD [CARG_RS04040] and leuC [CARG_RS04035])
   KEGG R04001

4. (S)-2-Aceto-2-hydroxybutanoate:NADP+ oxidoreductase (isomerizing) (rxn03436_c0), EC 1.1.1.86, 5.4.99.3
   2-Aceto-2-hydroxybutanoate ⇌ (R)-3-Hydroxy-3-methyl-2-oxopentanoate  (cytosol)
   Genes: ilvC [CARG_RS03930]
   KEGG R05069

5. (R)-2,3-Dihydroxy-3-methylpentanoate:NADP+ oxidoreductase (isomerizing) (rxn03435_c0), EC 1.1.1.86
   NADP + 2,3-Dihydroxy-3-methylvalerate ⇌ NADPH + H+ + (R)-3-Hydroxy-3-methyl-2-oxopentanoate  (cytosol)
   Genes: ilvC [CARG_RS03930]
   KEGG R05068

6. 3-Isopropylmalate:NAD+ oxidoreductase (rxn03062_c0), EC 1.1.1.85
   NAD + 3-Isopropylmalate ⇌ NADH + H+ + 2-isopropyl-3-oxosuccinate  (cytosol)
   Genes: CARG_RS03970
   KEGG R04426

7. (R)-2,3-Dihydroxy-3-methylpentanoate hydro-lyase (rxn03437_c0), EC 4.2.1.9
   2,3-Dihydroxy-3-methylvalerate → H2O + 3MOP  (cytosol)
   Genes: ilvD [CARG_RS03905]
   KEGG R05070

8. (R)-2,3-Dihydroxy-3-methylbutanoate:NADP+ oxidoreductase (isomerizing) (rxn03068_c0), EC 1.1.1.86
   NADP + 2,3-Dihydroxy-isovalerate ⇌ NADPH + H+ + 2-Oxo-3-hydroxyisovalerate  (cytosol)
   Genes: ilvC [CARG_RS03930]
   KEGG R04440

Genes: leuA, ilvC, leuD, leuC, CARG_RS03970, ilvD